Nostoc-punctiforme (paromita98/RECONSTRUCTION-OF-GENOME-SCALE-METABOLIC-MODEL): L-cysteine degradation III
Organism: Nostoc punctiforme
3 reactions and 2 genes.

1. L-Cysteine:2-oxoglutarate aminotransferase (rxn00647_c0), EC 2.6.1.1
   2-Oxoglutarate + L-Cysteine <=> L-Glutamate + Mercaptopyruvate  (cytosol)
   Genes: NC_010628_1_241149_239992 or NC_010628_1_5222680_5223762

2. 3-mercaptopyruvate:cyanide sulfurtransferase (rxn02230_c0), EC 2.8.1.2
   Mercaptopyruvate + HCN <=> H+ + Pyruvate + Thiocyanate  (cytosol)

3. Mercaptoethanol:cyanide sulfurtransferase (rxn03524_c0), EC 2.8.1.2
   HCN + Thioglycol <=> H+ + Ethanol + Thiocyanate  (cytosol)